Sphingolipid metabolism in Bifidobacterium longum (strain DJO10A)
Subsystem of Path2Models BMID000000140948, a genome-scale metabolic model of Bifidobacterium longum (strain DJO10A). It holds 3 reactions and 2 genes.
The model assigns no subsystems; reactions are grouped by the KEGG pathway of their KEGG reaction, so a group may be only a fragment of its pathway. Arrows are two-way because the pipeline did not curate directions.

- H2O + lactosyl-N-acylsphingosine ⇌ D-galactosyl-N-acylsphingosine + D-galactopyranose in the intracellular. Digalactosylceramide galactohydrolase (EC 3.2.1.22), encoded by BLD_1483. KEGG R04019, R06094.
- H2O + lactosyl-N-acylsphingosine ⇌ beta-D-glucosyl-(1<->1)-ceramide + D-galactopyranose in the intracellular. R06099 (EC 3.2.1.23), encoded by BLD_0729. KEGG R03355, R06099.
- H(+) + UDP + lactosyl-N-acylsphingosine ⇌ beta-D-glucosyl-(1<->1)-ceramide + UDP-alpha-D-galactose in the intracellular. UDP-galactose:beta-D-glucosyl-(1<->1)-ceramide beta-1,4-galactosyltransferase (EC 2.4.1.274, 2.4.1.275), encoded by BLD_0729. KEGG R03354, R06276.

Genes: BLD_1483, BLD_0729